Organism: Rattus norvegicus
Category: Metabolic
Propagated by homology from PW022512

## Description
A triglyceride (TG, triacylglycerol, TAG, or triacylglyceride) is an ester derived from glycerol and three fatty acids. Triglycerides are the main constituents of body fat in humans and other animals, as well as vegetable fat. They are also present in the blood to enable the bidirectional transference of adipose fat and blood glucose from the liver, and are a major component of human skin oils. (Wikipedia) De novo biosynthesis of triglycerides is also known as the phosphatidic acid pathway, and it is mainly associated with the liver and adipose tissue. All membrane-localized enzymes are coloured dark green in the image. First, dihydroxyacetone phosphate (or glycerone phosphate) from glycolysis is used by the cytosolic enzyme glycerol-3-phosphate dehydrogenase [NAD(+)] to synthesize sn-glycerol 3-phosphate. Second, the mitochondrial outer membrane enzyme glycerol-3-phosphate acyltransferase esterifies an acyl-group to the sn-1 position of sn-glycerol 3-phosphate to form 1-acyl-sn-glycerol 3-phosphate (lysophosphatidic acid or LPA). The next three steps are localized to the endoplasmic reticulum membrane. The enzyme 1-acyl-sn-glycerol-3-phosphate acyltransferase converts LPA into phosphatidic acid (1,2-diacyl-sn-glycerol 3-phosphate) by esterifying an acyl-group to the sn-2 position of the glycerol backbone. Next, magnesium-dependent phosphatidate phosphatase catalyzes the conversion of phosphatidic acid into diacylglycerol. Last, the enzyme diacylglycerol O-acyltransferase synthesizes triacylglycerol from diacylglycerol and a fatty acyl-CoA.

## Proteins
Glycerol-3-phosphate dehydrogenase [NAD(+)], cytoplasmic (Gpd1, Q5I0F4)

## Metabolites
Clupanodonoyl-CoA; Coenzyme A; DG(16:1(9Z)/22:5(7Z,10Z,13Z,16Z,19Z)/0:0); Dihydroxyacetone phosphate; Docosadienoyl-CoA; Glycerol 3-phosphate; Hydrogen Ion; LysoPA(16:1(9Z)/0:0); NAD; NADH; PA(16:1(9Z)/22:5(7Z,10Z,13Z,16Z,19Z)); Palmitoleyl-CoA; Phosphate; TG(16:1(9Z)/22:5(7Z,10Z,13Z,16Z,19Z)/22:2(13Z,16Z)); Water

## Reactions among these elements
1. Dihydroxyacetone phosphate + NADH => Glycerol 3-phosphate + NAD; catalyst: Glycerol-3-phosphate dehydrogenase [NAD(+)], cytoplasmic
2. Palmitoleyl-CoA + Glycerol 3-phosphate => Coenzyme A + LysoPA(16:1(9Z)/0:0); catalyst: Glycerol-3-phosphate acyltransferase (Gpat2), glycerol-3-phosphate acyltransferase
3. LysoPA(16:1(9Z)/0:0) + Clupanodonoyl-CoA => Coenzyme A + PA(16:1(9Z)/22:5(7Z,10Z,13Z,16Z,19Z)); catalyst: 1-Acyl-sn-glycerol-3-phosphate acyltransferase
4. PA(16:1(9Z)/22:5(7Z,10Z,13Z,16Z,19Z)) + Water => DG(16:1(9Z)/22:5(7Z,10Z,13Z,16Z,19Z)/0:0) + Phosphate; catalyst: Phosphatidate phosphatase
5. DG(16:1(9Z)/22:5(7Z,10Z,13Z,16Z,19Z)/0:0) + Docosadienoyl-CoA => TG(16:1(9Z)/22:5(7Z,10Z,13Z,16Z,19Z)/22:2(13Z,16Z)) + Coenzyme A; catalyst: Diacylglycerol O-acyltransferase

Pathway: De Novo Triacylglycerol Biosynthesis TG(16:1(9Z)/22:5(7Z,10Z,13Z,16Z,19Z)/22:2(13Z,16Z)) (PW172634)